bin5.mdl (vicru93/Community-scale-metabolic-modelling-in-AD): Histidine metabolism
Organism: an organism or community that the file does not name
15 reactions and 11 genes.
The model file names no subsystems; reactions are grouped by the subsystem or pathway that their identifiers have in BiGG, VMH, KEGG or MetaCyc, so a group may be only a fragment of its pathway.

- H2O + H+ + 4-Imidazolone-5-propanoate -> N-Formimino-L-glutamate in the cytosol. 4-imidazolone-5-propanoate amidohydrolase (EC 3.5.2.7), encoded by bin5_SPAdes_re-assembly_contigs.fa_assembly.RAST.CDS.168_mRNA and bin5_SPAdes_re-assembly_contigs.fa_assembly.RAST.CDS.168.
- L-Glutamate + 5-Formiminotetrahydrofolate <-> Tetrahydrofolate + N-Formimino-L-glutamate in the cytosol. 5-Formiminotetrahydrofolate:L-glutamate N-formiminotransferase (EC 2.1.2.5), encoded by bin5_SPAdes_re-assembly_contigs.fa_assembly.RAST.CDS.169 or bin5_SPAdes_re-assembly_contigs.fa_assembly.RAST.CDS.169.
- H2O + NAD + Imidazole acetaldehyde -> NADH + 2 H+ + 4-Imidazoleacetate in the cytosol. Imidazole acetaldehyde:NAD+ oxidoreductase (EC 1.2.1.3), encoded by bin5_SPAdes_re-assembly_contigs.fa_assembly.RAST.CDS.1908_mRNA and bin5_SPAdes_re-assembly_contigs.fa_assembly.RAST.CDS.1908.
- H+ + 4-Imidazolone-5-propanoate <-> H2O + Urocanate in the cytosol. 4,5-Dihydro-4-oxo-5-imidazolepropanoate hydro-lyase (EC 4.2.1.49), encoded by bin5_SPAdes_re-assembly_contigs.fa_assembly.RAST.CDS.1355_mRNA and bin5_SPAdes_re-assembly_contigs.fa_assembly.RAST.CDS.1355.
- ATP + PRPP -> Phosphoribosyl-ATP + PPi + H+ in the cytosol. 1-(5-phospho-D-ribosyl)-ATP:diphosphate phospho-alpha-D-ribosyl-transferase (EC 2.4.2.17), no gene assigned.
- H2O + Phosphoribosyl-ATP -> PPi + 2 H+ + Phosphoribosyl-AMP in the cytosol. Phosphoribosyl-ATP pyrophosphohydrolase (EC 3.6.1.31), no gene assigned.
- Phosphoribosyl-AMP + H2O -> phosphoribosylformiminoaicar-phosphate in the cytosol. 1-(5-phospho-D-ribosyl)-AMP 1,6-hydrolase (EC 3.5.4.19), no gene assigned.
- H+ + phosphoribosylformiminoaicar-phosphate -> phosphoribulosylformimino-AICAR-phosphate in the cytosol. N-(5'-Phospho-D-ribosylformimino)-5-amino-1- (5''-phospho-D-ribosyl)-4-imidazolecarboxamide ketol-isomerase (EC 5.3.1.16), no gene assigned.
- L-Glutamine + phosphoribulosylformimino-AICAR-phosphate -> D-erythro-imidazol-glycerol-phosphate + L-Glutamate + 2 H+ + AICAR in the cytosol. Imidazole-glycerol-3-phosphate synthase (EC 4.1.3.-, 2.4.2.-, 4.3.2.10), no gene assigned.
- imidazole acetol-phosphate + L-Glutamate -> 2-Oxoglutarate + L-histidinol-phosphate in the cytosol. 5-Amino-2-oxopentanoate:2-oxoglutarate aminotransferase (EC 2.6.1.9), no gene assigned.
- H2O + L-histidinol-phosphate -> Phosphate + L-Histidinol in the cytosol. L-Histidinol-phosphate phosphohydrolase (EC 3.1.3.15), encoded by bin5_SPAdes_re-assembly_contigs.fa_assembly.RAST.CDS.421 and bin5_SPAdes_re-assembly_contigs.fa_assembly.RAST.CDS.421_mRNA.
- NAD + L-Histidinol -> L-Histidinal + NADH + H+ in the cytosol. L-Histidinol:NAD+ oxidoreductase (EC 1.1.1.23), no gene assigned.
- H2O + NAD + L-Histidinal -> NADH + 2 H+ + L-Histidine in the cytosol. L-Histidinal:NAD+ oxidoreductase (EC 1.1.1.23), no gene assigned.
- L-Histidine -> NH3 + Urocanate in the cytosol. L-histidine ammonia-lyase (urocanate-forming) (EC 4.3.1.3), encoded by bin5_SPAdes_re-assembly_contigs.fa_assembly.RAST.CDS.792 and bin5_SPAdes_re-assembly_contigs.fa_assembly.RAST.CDS.792_mRNA.
- D-erythro-imidazol-glycerol-phosphate -> H2O + imidazole acetol-phosphate in the cytosol. D-erythro-1-(Imidazol-4-yl)glycerol 3-phosphate hydro-lyase (EC 4.2.1.19), no gene assigned.